Pentose phosphate pathway in Acinetobacter baumannii ABNIH11
Subsystem of AGORA2 Acinetobacter baumannii ABNIH11, a genome-scale metabolic model of Acinetobacter baumannii ABNIH11, version 2.01. It holds 15 reactions and 16 genes.

1. Deoxyribokinase, EC 2.7.1.15
   ATP + 2-deoxy-D-ribose → 2-deoxy-D-ribose 5-phosphate(2-) + ADP + H+  (cytosol)
   Genes: ABNIH11_RS28015

2. Sedoheptulose 1,7-bisphosphate D-glyceraldehyde-3-phosphate-lyase, EC 4.1.2.13
   Sedoheptulose 1,7-bisphosphate ⇌ Dihydroxyacetone phosphate + D-Erythrose 4-phosphate  (cytosol)
   Genes: ABNIH11_RS22820

3. Transaldolase, EC 2.2.1.2
   Glyceraldehyde 3-phosphate + Sedoheptulose 7-phosphate ⇌ D-Erythrose 4-phosphate + D-Fructose 6-phosphate  (cytosol)
   Genes: 1094475.3.3051_41.peg or 1094475.3.673_41.peg

4. Transketolase, EC 2.2.1.1
   D-Erythrose 4-phosphate + D-xylulose 5-phosphate(2-) ⇌ D-Fructose 6-phosphate + Glyceraldehyde 3-phosphate  (cytosol)
   Genes: 1094475.3.2176_42.peg or 1094475.3.901_43.peg or 1094475.3.902_44.peg

5. 2-dehydro-3-deoxy-D-gluconate-6-phosphate, EC 4.1.2.14
   2-Dehydro-3-deoxy-D-gluconate 6-phosphate ⇌ Glyceraldehyde 3-phosphate + Pyruvate  (cytosol)
   Genes: 1094475.3.3095_1.peg

6. Transketolase, EC 2.2.1.1
   alpha-D-Ribose 5-phosphate + D-xylulose 5-phosphate(2-) ⇌ Glyceraldehyde 3-phosphate + Sedoheptulose 7-phosphate  (cytosol)
   Genes: 1094475.3.2176_42.peg or 1094475.3.901_43.peg or 1094475.3.902_44.peg

7. Glucose dehydrogenase (ubiquinone-8 as acceptor), periplasmatic
   D-glucose [periplasm] + H2O [periplasm] + Ubiquinone-8 [cytosol] → D-gluconate [periplasm] + H+ [periplasm] + Ubiquinol-8 [cytosol]

8. gluconokinase, EC 2.7.1.12
   ATP + D-gluconate → 6-Phospho-D-gluconate + ADP + H+  (cytosol)
   Genes: ABNIH11_RS35925

9. 6-phosphogluconate dehydratase, EC 4.2.1.12
   6-Phospho-D-gluconate → 2-Dehydro-3-deoxy-D-gluconate 6-phosphate + H2O  (cytosol)
   Genes: 1094475.3.3094_2.peg

10. beta-D-Glucose:quinone 1-oxoreductase (menaquinone)
   beta D-glucose + Menaquinone 8 ⇌ Gluconolactone + Menaquinol 8  (cytosol)
   Genes: 1094475.3.1314_17.peg or 1094475.3.3645_17.peg

11. beta-D-Glucose:quinone 1-oxoreductase (ubiquinone), irreversible
   beta D-glucose + Ubiquinone-8 → Gluconolactone + Ubiquinol-8  (cytosol)
   Genes: 1094475.3.1314_17.peg or 1094475.3.3645_17.peg

12. Ribokinase, EC 2.7.1.15
   ATP + D-ribose → ADP + H+ + alpha-D-Ribose 5-phosphate  (cytosol)
   Genes: ABNIH11_RS28015

13. Phosphoribosylpyrophosphate Synthetase, EC 2.7.6.1
   ATP + alpha-D-Ribose 5-phosphate ⇌ AMP + H+ + 5-Phospho-alpha-D-ribose 1-diphosphate  (cytosol)
   Genes: ABNIH11_RS25890 or ABNIH11_RS30975

14. Ribose-5-Phosphate Isomerase, EC 5.3.1.6
   alpha-D-Ribose 5-phosphate ⇌ D-ribulose 5-phosphate(2-)  (cytosol)
   Genes: 1094475.3.1472_39.peg

15. Ribulose 5-Phosphate 3-Epimerase, EC 5.1.3.1
   D-ribulose 5-phosphate(2-) ⇌ D-xylulose 5-phosphate(2-)  (cytosol)
   Genes: ABNIH11_RS31715